Nicotinate and nicotinamide metabolism in Helicobacter pylori Shi112
Subsystem of Path2Models BMID000000142699, a genome-scale metabolic model of Helicobacter pylori Shi112. It holds 12 reactions and 7 genes.
The model assigns no subsystems; reactions are grouped by the KEGG pathway of their KEGG reaction, so a group may be only a fragment of its pathway. Arrows are two-way because the pipeline did not curate directions.

1. glycerone phosphate:iminosuccinate alkyltransferase (cyclizing), EC 2.5.1.72
   Iminoaspartate + glycerone phosphate <=> 2 H2O + quinolinate(2-) + phosphate  (intracellular)
   Genes: HPSH112_06800

2. Nicotinate-nucleotide:pyrophosphate phosphoribosyltransferase (carboxylating), EC 2.4.2.19
   2 H(+) + 5-phosphoribosyl diphosphate + quinolinate(2-) <=> diphosphate(3-) + CO(2) + nicotinate beta-D-ribonucleotide  (intracellular)
   Genes: HPSH112_06795

3. Nicotinate D-ribonucleotide phosphohydrolase, EC 3.1.3.5
   nicotinate beta-D-ribonucleotide + H2O <=> beta-D-ribosylnicotinate + phosphate  (intracellular)
   Genes: HPSH112_04830

4. Nicotinate D-ribonucleoside:orthophosphate ribosyltransferase, EC 2.4.2.1
   H(+) + nicotinate + alpha-D-ribose 1-phosphate(2-) <=> beta-D-ribosylnicotinate + phosphate  (intracellular)
   Genes: HPSH112_05865

5. ATP:nicotinamide-nucleotide adenylyltransferase, EC 2.7.7.1, 2.7.7.18
   H(+) + nicotinate beta-D-ribonucleotide + ATP <=> diphosphate(3-) + deamido-NAD(2-)  (intracellular)
   Genes: HPSH112_06700

6. deamido-NAD+:ammonia ligase (AMP-forming), EC 6.3.1.5, 6.3.5.1
   H(+) + diphosphate(3-) + AMP + NAD(+) <=> NH4(+) + ATP + deamido-NAD(2-)  (intracellular)
   Genes: HPSH112_01945

7. Deamido-NAD+:L-glutamine amido-ligase (AMP-forming), EC 6.3.1.5, 6.3.5.1
   H2O + ATP + deamido-NAD(2-) + L-glutamine zwitterion <=> H(+) + diphosphate(3-) + AMP + NAD(+) + L-glutamate  (intracellular)
   Genes: HPSH112_01945

8. ATP:nicotinamide-nucleotide adenylyltransferase, EC 2.7.7.1, 2.7.7.18
   H(+) + ATP + beta-nicotinamide D-ribonucleotide <=> diphosphate(3-) + NAD(+)  (intracellular)
   Genes: HPSH112_06700

9. ATP:NAD+ 2'-phosphotransferase, EC 2.7.1.23
   H(+) + NADP(+) + ADP <=> ATP + NAD(+)  (intracellular)
   Genes: HPSH112_07805

10. NADPH:NAD+ oxidoreductase, EC 1.6.1.1, 1.6.1.2
   NADPH + NAD(+) <=> NADH(2-) + NADP(+)  (intracellular)
   Genes: HPSH112_07805

11. Nicotinamide ribonucleotide phosphohydrolase, EC 3.1.3.5
   H2O + beta-nicotinamide D-ribonucleotide <=> beta-nicotinamide D-riboside + phosphate  (intracellular)
   Genes: HPSH112_04830

12. N-Ribosylnicotinamide:orthophosphate ribosyltransferase, EC 2.4.2.1
   H(+) + nicotinamide + alpha-D-ribose 1-phosphate(2-) <=> beta-nicotinamide D-riboside + phosphate  (intracellular)
   Genes: HPSH112_05865

Genes: HPSH112_06800, HPSH112_06795, HPSH112_04830, HPSH112_05865, HPSH112_06700, HPSH112_01945, HPSH112_07805